Pathway: Nitrogen cycle - Sordaria macrospora
KEGG pathway smp01310
Organism: Sordaria macrospora (Eukaryotes > Fungi > Ascomycetes > Sordariomycetes)
Projected from a reference pathway through KEGG orthologs, so not all of it need apply to this organism.
Class: Pathway map

This map is essentially the same as map00910 Nitrogen metabolism, but an emphasis here is how chemical compounds are transformed as a biogeochemical cycle and how different microorganisms are involved in specific transformation processes represented by KEGG module M numbers. They include: nitrogen fixation of converting atmospheric nitrogen to ammonia by diazotrophs, such as Rhizobium and Klebsiella, nitrification or oxidation of ammonia to nitrite and nitrate by denitrifying bacteria, such as Nitrosospira, denitrification or reduction of nitrate ultimately to molecular nitrogen by denitrifying bacteria, such as Pseudomonas, dissimilatory nitrate reduction from nitrate to ammonia by many bacteria including Enterobacteria, and annamox or anaerobic ammonium oxidation for conversion of nitrite and ammonium ion directly to molecular nitrogen by certain Planctomycetota. In the nitrogen cycle, eukaryotes are involved only in the energy-consuming assimilatory nitrate reduction. More details of organism groups responsible for each transformation step can be viewed from Taxonomy mapping.

Assimilatory nitrate reduction, nitrate => ammonia (module M00531, complete in this genome):
1) Nitrate => Nitrite. Nitrite + NAD+ + H2O <=> Nitrate + NADH + H+ (R00794, EC 1.7.1.1, 1.7.1.2). Catalysed by nitrate reductase (NAD(P)H): SMAC4_01692 (10806136), SMAC4_07620 (10809034), SMAC_01692, SMAC_07620. Alternatively: Nitrite + NADP+ + H2O <=> Nitrate + NADPH + H+ (R00796, EC 1.7.1.2, 1.7.1.3). Catalysed by nitrate reductase (NAD(P)H): SMAC4_01692, SMAC4_07620, SMAC_01692, SMAC_07620.
2) Nitrite => Ammonia. Ammonia + 3 NAD+ + 2 H2O <=> Nitrite + 3 NADH + 3 H+ (R00787, EC 1.7.1.4). Catalysed by nitrite reductase (NAD(P)H): SMAC4_03842 (10805178), SMAC_03842. Alternatively: Ammonia + 3 NADP+ + 2 H2O <=> Nitrite + 3 NADPH + 3 H+ (R00789, EC 1.7.1.4). Catalysed by nitrite reductase (NAD(P)H): SMAC4_03842, SMAC_03842.

Modules complete in this genome:
- Assimilatory nitrate reduction, nitrate => ammonia (M00531)
